Recon2.2_FBC_trimmed_final (PhysiCelldFBA/dfba_sbml_models): Purine catabolism
Organism: an organism or community that the file does not name
13 reactions and 14 genes.
The model file names no subsystems; reactions are grouped by the subsystem or pathway that their identifiers have in BiGG, VMH, KEGG or MetaCyc, so a group may be only a fragment of its pathway.

1. xanthine oxidase (XAO2x), EC 1.17.3.2
   H2O + hypoxanthine + dioxygen => hydrogen peroxide + 9H-xanthine  (peroxisome)
   Genes: HGNC_12805

2. xanthine dehydrogenase, peroxisomal (XANDp), EC 1.17.1.4
   H2O + NAD(1-) + 9H-xanthine => H+ + NADH(2-) + 7,9-dihydro-1H-purine-2,6,8(3H)-trione  (peroxisome)
   Genes: HGNC_12805

3. xanthine  oxidase,peroxisomal (XAOx), EC 1.17.3.2
   H2O + dioxygen + 9H-xanthine => hydrogen peroxide + 7,9-dihydro-1H-purine-2,6,8(3H)-trione  (peroxisome)
   Genes: HGNC_12805

4. Pyrophosphate phosphohydrolase EC:3.6.1.1 (r0009)
   H2O + diphosphate(3-) => H+ + 2 phosphate  (peroxisome)
   Genes: HGNC_28883 or HGNC_30042 or HGNC_9226

5. Adenosine 5-monophosphate phosphohydrolase Purine metabolism EC:3.1.3.5 (r0047)
   AMP(2-) + H2O => adenosine + phosphate  (mitochondrion)
   Genes: HGNC_15769 or HGNC_17144 or HGNC_17818 or HGNC_17820 or HGNC_17819 or HGNC_38831 or HGNC_8021 or HGNC_8022

6. AMP:pyrophosphate phosphoribosyltransferase Purine metabolism EC:2.4.2.7 (r0051), EC 2.4.2.8
   AMP(2-) + diphosphate(3-) <=> adenine + 5-O-phosphonato-alpha-D-ribofuranosyl diphosphate(5-)  (extracellular space)
   Genes: HGNC_626

7. Guanosine 5-triphosphate pyrophosphohydrolase Purine metabolism EC:3.6.1.19 (r0119)
   GTP(4-) + H2O => GMP(2-) + H+ + diphosphate(3-)  (cytoplasm)
   Genes: HGNC_6176

8. xanthine:NAD+ oxidoreductase Purine metabolism EC:1.17.1.4 (r0502)
   H2O + NAD(1-) + 9H-xanthine => H+ + NADH(2-) + 7,9-dihydro-1H-purine-2,6,8(3H)-trione  (cytoplasm)
   Genes: HGNC_12805

9. Xanthine:oxygen oxidoreductase Purine metabolism EC:1.17.3.2 (r0504)
   H2O + dioxygen + 9H-xanthine => hydrogen peroxide + 7,9-dihydro-1H-purine-2,6,8(3H)-trione  (cytoplasm)
   Genes: HGNC_12805

10. Facilitated diffusion (r0809)
   adenosine [cytoplasm] + inosine [extracellular space] <=> adenosine [extracellular space] + inosine [cytoplasm]

11. Mitochondrial Carrier (MC) TCDB:2.A.29.20.1 (r0812)
   AMP(2-) [peroxisome] + ATP(4-) [cytoplasm] <=> AMP(2-) [cytoplasm] + ATP(4-) [peroxisome]

12. Utilized transport (r0860), EC 2.7.4.6
   ADP(3-) [cytoplasm] + ATP(4-) [peroxisome] <=> ADP(3-) [peroxisome] + ATP(4-) [cytoplasm]

13. Facilitated diffusion (r0853)
   ATP(4-) [cytoplasm] + phosphate [mitochondrion] => ATP(4-) [mitochondrion] + phosphate [cytoplasm]